Glycerophospholipid metabolism in an organism or community that the file does not name
Subsystem of GintestinalisAssemblageADH (maureencarey/paradigm), a genome-scale metabolic model of an organism or community that the file does not name. It holds 54 reactions and 8 genes.
The model file names no subsystems; reactions are grouped by the subsystem or pathway that their identifiers have in BiGG, VMH, KEGG or MetaCyc, so a group may be only a fragment of its pathway.

- H2O + Tetradecanoyl-phosphate (n-C14:0) => 2 H+ + Phosphate + Tetradecanoate (n-C14:0) in the cytoplasm. Acylphosphatase (C14:0), encoded by DHA2_7871-t26_1-p1.
- 2-Acyl-sn-glycero-3-phosphoethanolamine (n-C14:0) + ATP + Tetradecanoate (n-C14:0) => AMP + Phosphatidylethanolamine (ditetradecanoyl, n-C14:0) + Diphosphate in the cytoplasm. 2-acyl-glycerophospho-ethanolamine acyltransferase (n-C14:0), encoded by DHA2_113892-t26_1-p1 or DHA2_21118-t26_1-p1 or DHA2_9062-t26_1-p1.
- 2-Acyl-sn-glycero-3-phosphoglycerol (n-C14:0) + ATP + Tetradecanoate (n-C14:0) => AMP + Phosphatidylglycerol (ditetradecanoyl, n-C14:0) + Diphosphate in the cytoplasm. 2-acyl-glycerophospho-glycerol acyltransferase (n-C14:0), encoded by DHA2_113892-t26_1-p1 or DHA2_21118-t26_1-p1 or DHA2_9062-t26_1-p1.
- H2O + Hexadecanoyl-phosphate (n-C16:0) => 2 H+ + Hexadecanoate (n-C16:0) + Phosphate in the cytoplasm. Acylphosphatase (C16:0), encoded by DHA2_7871-t26_1-p1.
- 2-Acyl-sn-glycero-3-phosphoethanolamine (n-C16:0) + ATP + Hexadecanoate (n-C16:0) => AMP + Phosphatidylethanolamine (dihexadecanoyl, n-C16:0) + Diphosphate in the cytoplasm. 2-acyl-glycerophospho-ethanolamine acyltransferase (n-C16:0) (EC 2.3.1.40), encoded by DHA2_113892-t26_1-p1 or DHA2_21118-t26_1-p1 or DHA2_9062-t26_1-p1.
- 2-Acyl-sn-glycero-3-phosphoglycerol (n-C16:0) + ATP + Hexadecanoate (n-C16:0) => AMP + Phosphatidylglycerol (dihexadecanoyl, n-C16:0) + Diphosphate in the cytoplasm. 2-acyl-glycerophospho-glycerol acyltransferase (n-C16:0), encoded by DHA2_113892-t26_1-p1 or DHA2_21118-t26_1-p1 or DHA2_9062-t26_1-p1.
- H2O + Hexadecanoyl-phosphate (n-C16:1) => 2 H+ + Hexadecenoate (n-C16:1) + Phosphate in the cytoplasm. Acylphosphatase (C16:1), encoded by DHA2_7871-t26_1-p1.
- 2-Acyl-sn-glycero-3-phosphoglycerol (n-C16:1) + ATP + Hexadecenoate (n-C16:1) => AMP + Phosphatidylglycerol (dihexadec-9-enoyl, n-C16:1) + Diphosphate in the cytoplasm. 2-acyl-glycerophospho-glycerol acyltransferase (n-C16:1), encoded by DHA2_113892-t26_1-p1 or DHA2_21118-t26_1-p1 or DHA2_9062-t26_1-p1.
- 2-Acyl-sn-glycero-3-phosphoethanolamine (n-C16:1) + ATP + Hexadecenoate (n-C16:1) => AMP + Phosphatidylethanolamine (dihexadec-9enoyl, n-C16:1) + Diphosphate in the cytoplasm. 2-acyl-glycerophospho-ethanolamine acyltransferase (n-C16:1), encoded by DHA2_113892-t26_1-p1 or DHA2_21118-t26_1-p1 or DHA2_9062-t26_1-p1.
- CTP + H+ + 1,2-dihexadec-9-enoyl-sn-glycerol 3-phosphate => CDP-1,2-dihexadec-9-enoylglycerol + Diphosphate in the cytoplasm. CDP-diacylglycerol synthetase (n-C16:1) (EC 2.7.7.41), encoded by DHA2_153548-t26_1-p1.
- H+ + Phosphatidylserine (didodecanoyl, n-C12:0) => CO2 + Phosphatidylethanolamine (didodecanoyl, n-C12:0) in the cytoplasm. Phosphatidylserine decarboxylase (n-C12:0) (EC 4.1.1.65), encoded by DHA2_150946-t26_1-p1.
- H+ + Phosphatidylserine (dihexadecanoyl, n-C16:0) => CO2 + Phosphatidylethanolamine (dihexadecanoyl, n-C16:0) in the cytoplasm. Phosphatidylserine decarboxylase (n-C16:0) (EC 4.1.1.65), encoded by DHA2_150946-t26_1-p1.
- 1-Acyl-sn-glycero-3-phosphoethanolamine (n-C18:0) + Pinolenyl-coa => Coenzyme A + Phosphatidylethanolamine (18:0/18:3(5Z,9Z,12Z)) in the cytoplasm. 1-acylglycerophosphoethanolamine O-acyltransferase (18:0/18:3(5Z,12Z,15Z)), encoded by DHA2_15987-t26_1-p1.
- 1-Acyl-sn-glycero-3-phosphoethanolamine (18:1(9Z)) + Linoleic coenzyme A => Coenzyme A + Phosphatidylethanolamine (18:1(9Z)/18:2(9Z,12Z)) in the cytoplasm. 1-acylglycerophosphoethanolamine O-acyltransferase (18:1(9Z)/18:2(9Z,12Z)), encoded by DHA2_15987-t26_1-p1.
- 1-Acyl-sn-glycero-3-phosphoethanolamine (18:1(9Z)) + Pinolenyl-coa => Coenzyme A + Phosphatidylethanolamine (18:1(9Z)/18:3(5Z,9Z,12Z)) in the cytoplasm. 1-acylglycerophosphoethanolamine O-acyltransferase (18:1(9Z)/18:3(5Z,12Z,15Z)), encoded by DHA2_15987-t26_1-p1.
- CTP + 3 H+ + 1-(9Z)-octadecenoyl,2-hexadecanoyl-sn-glycerol 3-phosphate => CDP-1-(11Z)-octadecenoyl,2-hexadecanoyl-sn-glycerol + Diphosphate in the cytoplasm. CDP-diacylglycerol synthetase (18:1(9Z)/16:0), encoded by DHA2_153548-t26_1-p1.
- CDP-1-(11Z)-octadecenoyl,2-hexadecanoyl-sn-glycerol + Glycerol 3-phosphate => CMP + Phosphatidylglycerophosphate (1-(9Z)-octadecenoyl,2-hexadecanoyl, 18:1(9Z)/16:0) in the cytoplasm. Phosphatidylglycerolphosphate synthase (18:1(9Z)/16:0), encoded by DHA2_7259-t26_1-p1.
- CTP + H+ + 1,2-didodecanoyl-sn-glycerol 3-phosphate => CDP-1,2-didodecanoylglycerol + Diphosphate in the cytoplasm. CDP-diacylglycerol synthetase (n-C12:0) (EC 2.7.7.41), encoded by DHA2_153548-t26_1-p1.
- CTP + H+ + 1,2-ditetradec-7-enoyl-sn-glycerol 3-phosphate => CDP-1,2-ditetradec-7-enoylglycerol + Diphosphate in the cytoplasm. CDP-diacylglycerol synthetase (n-C14:1) (EC 2.7.7.41), encoded by DHA2_153548-t26_1-p1.
- H+ + Phosphatidylserine (ditetradecanoyl, n-C14:0) => CO2 + Phosphatidylethanolamine (ditetradecanoyl, n-C14:0) in the cytoplasm. Phosphatidylserine decarboxylase (n-C14:0), encoded by DHA2_150946-t26_1-p1.
- H+ + Phosphatidylserine (dihexadec-9-enoyl, n-C16:1) => CO2 + Phosphatidylethanolamine (dihexadec-9enoyl, n-C16:1) in the cytoplasm. Phosphatidylserine decarboxylase (n-C16:1) (EC 4.1.1.65), encoded by DHA2_150946-t26_1-p1.
- 1-Acyl-sn-glycero-3-phosphoethanolamine (18:1(11Z)) + (9Z)-octadecenoyl-coa => Coenzyme A + Phosphatidylethanolamine (18:1(11Z)/18:1(9Z)) in the cytoplasm. 1-acylglycerophosphoethanolamine O-acyltransferase (18:1(11Z)/18:1(9Z)), encoded by DHA2_15987-t26_1-p1.
- H2O + Tetradecanoyl-phosphate (n-C14:1) => 2 H+ + Phosphate + Tetradecenoate (n-C14:1) in the cytoplasm. Acylphosphatase (C14:1), encoded by DHA2_7871-t26_1-p1.
- 2-Acyl-sn-glycero-3-phosphoglycerol (n-C14:1) + ATP + Tetradecenoate (n-C14:1) => AMP + Phosphatidylglycerol (ditetradec-7-enoyl, n-C14:1) + Diphosphate in the cytoplasm. 2-acyl-glycerophospho-glycerol acyltransferase (n-C14:1), encoded by DHA2_113892-t26_1-p1 or DHA2_21118-t26_1-p1 or DHA2_9062-t26_1-p1.
- 2-Acyl-sn-glycero-3-phosphoethanolamine (n-C14:1) + ATP + Tetradecenoate (n-C14:1) => AMP + Phosphatidylethanolamine (ditetradec-7-enoyl, n-C14:1) + Diphosphate in the cytoplasm. 2-acyl-glycerophospho-ethanolamine acyltransferase (n-C14:1), encoded by DHA2_113892-t26_1-p1 or DHA2_21118-t26_1-p1 or DHA2_9062-t26_1-p1.
- CTP + H+ + 1,2-ditetradecanoyl-sn-glycerol 3-phosphate => CDP-1,2-ditetradecanoylglycerol + Diphosphate in the cytoplasm. CDP-diacylglycerol synthetase (n-C14:0) (EC 2.7.7.41), encoded by DHA2_153548-t26_1-p1.
- H+ + Phosphatidylserine (dioctadec-11-enoyl, n-C18:1) => CO2 + Phosphatidylethanolamine (dioctadec-11-enoyl, n-C18:1) in the cytoplasm. Phosphatidylserine decarboxylase (n-C18:1) (EC 4.1.1.65), encoded by DHA2_150946-t26_1-p1.
- 1-Acyl-sn-glycero-3-phosphoethanolamine (18:1(11Z)) + Linoleic coenzyme A => Coenzyme A + Phosphatidylethanolamine (18:1(11Z)/18:2(9Z,12Z)) in the cytoplasm. 1-acylglycerophosphoethanolamine O-acyltransferase (18:1(11Z)/18:2(9Z,12Z)), encoded by DHA2_15987-t26_1-p1.
- 1-Acyl-sn-glycero-3-phosphoethanolamine (18:1(11Z)) + Pinolenyl-coa => Coenzyme A + Phosphatidylethanolamine (18:1(11Z)/18:3(5Z,9Z,12Z)) in the cytoplasm. 1-acylglycerophosphoethanolamine O-acyltransferase (18:1(11Z)/18:3(5Z,12Z,15Z)), encoded by DHA2_15987-t26_1-p1.
- 1-Acyl-sn-glycero-3-phosphoethanolamine (18:1(11Z)) + Coniferonyl-coa => Coenzyme A + Phosphatidylethanolamine (18:1(11Z)/18:4(5Z,9Z,12Z,15Z)) in the cytoplasm. 1-acylglycerophosphoethanolamine O-acyltransferase (18:1(11Z)/18:4(5Z,9Z,12Z,15Z)), encoded by DHA2_15987-t26_1-p1.
- 1-Acyl-sn-glycero-3-phosphoethanolamine (18:2(9Z,12Z)) + Pinolenyl-coa => Coenzyme A + Phosphatidylethanolamine (18:2(9Z,12Z)/18:3(5Z,9Z,12Z)) in the cytoplasm. 1-acylglycerophosphoethanolamine O-acyltransferase (18:2(9Z,12Z)/18:3(5Z,12Z,15Z)), encoded by DHA2_15987-t26_1-p1.
- CTP + 3 H+ + 1-(11Z)-octadecenoyl,2-hexadecanoyl-sn-glycerol 3-phosphate => CDP-1-(9Z)-octadecenoyl,2-hexadecanoyl-sn-glycerol + Diphosphate in the cytoplasm. CDP-diacylglycerol synthetase (18:1(11Z)/16:0), encoded by DHA2_153548-t26_1-p1.
- CDP-1-(9Z)-octadecenoyl,2-hexadecanoyl-sn-glycerol + Glycerol 3-phosphate => CMP + Phosphatidylglycerophosphate (1-(11Z)-octadecenoyl,2-hexadecanoyl, 18:1(11Z)/16:0) in the cytoplasm. Phosphatidylglycerolphosphate synthase (18:1(11Z)/16:0), encoded by DHA2_7259-t26_1-p1.
- Dodecanoly-phosphate (n-C12:0) + H2O => Dodecanoate (n-C12:0) + 2 H+ + Phosphate in the cytoplasm. Acylphosphatase (C12:0), encoded by DHA2_7871-t26_1-p1.
- 2-Acyl-sn-glycero-3-phosphoglycerol (n-C12:0) + ATP + Dodecanoate (n-C12:0) => AMP + Phosphatidylglycerol (didodecanoyl, n-C12:0) + Diphosphate in the cytoplasm. 2-acyl-glycerophospho-glycerol acyltransferase (n-C12:0), encoded by DHA2_113892-t26_1-p1 or DHA2_21118-t26_1-p1 or DHA2_9062-t26_1-p1.
- 2-Acyl-sn-glycero-3-phosphoethanolamine (n-C12:0) + ATP + Dodecanoate (n-C12:0) => AMP + Phosphatidylethanolamine (didodecanoyl, n-C12:0) + Diphosphate in the cytoplasm. 2-acyl-glycerophospho-ethanolamine acyltransferase (n-C12:0), encoded by DHA2_113892-t26_1-p1 or DHA2_21118-t26_1-p1 or DHA2_9062-t26_1-p1.
- H2O + Octadecanoyl-phosphate (n-C18:0) => 2 H+ + Octadecanoate (n-C18:0) + Phosphate in the cytoplasm. Acylphosphatase (C18:0), encoded by DHA2_7871-t26_1-p1.
- 2-Acyl-sn-glycero-3-phosphoglycerol (n-C18:0) + ATP + Octadecanoate (n-C18:0) => AMP + Phosphatidylglycerol (dioctadecanoyl, n-C18:0) + Diphosphate in the cytoplasm. 2-acyl-glycerophospho-glycerol acyltransferase (n-C18:0), encoded by DHA2_113892-t26_1-p1 or DHA2_21118-t26_1-p1 or DHA2_9062-t26_1-p1.
- 2-Acyl-sn-glycero-3-phosphoethanolamine (n-C18:0) + ATP + Octadecanoate (n-C18:0) => AMP + Phosphatidylethanolamine (dioctadecanoyl, n-C18:0) + Diphosphate in the cytoplasm. 2-acyl-glycerophospho-ethanolamine acyltransferase (n-C18:0) (EC 2.3.1.40), encoded by DHA2_113892-t26_1-p1 or DHA2_21118-t26_1-p1 or DHA2_9062-t26_1-p1.
- H2O + Octadecanoyl-phosphate (n-C18:1) => 2 H+ + Octadecenoate (n-C18:1) + Phosphate in the cytoplasm. Acylphosphatase (C18:1), encoded by DHA2_7871-t26_1-p1.
- 2-Acyl-sn-glycero-3-phosphoethanolamine (n-C18:1) + ATP + Octadecenoate (n-C18:1) => AMP + Phosphatidylethanolamine (dioctadec-11-enoyl, n-C18:1) + Diphosphate in the cytoplasm. 2-acyl-glycerophospho-ethanolamine acyltransferase (n-C18:1), encoded by DHA2_113892-t26_1-p1 or DHA2_21118-t26_1-p1 or DHA2_9062-t26_1-p1.
- 2-Acyl-sn-glycero-3-phosphoglycerol (n-C18:1) + ATP + Octadecenoate (n-C18:1) => AMP + Phosphatidylglycerol (dioctadec-11-enoyl, n-C18:1) + Diphosphate in the cytoplasm. 2-acyl-glycerophospho-glycerol acyltransferase (n-C18:1), encoded by DHA2_113892-t26_1-p1 or DHA2_21118-t26_1-p1 or DHA2_9062-t26_1-p1.
- CTP + H+ + 1,2-dioctadecanoyl-sn-glycerol 3-phosphate => CDP-1,2-dioctadecanoylglycerol + Diphosphate in the cytoplasm. CDP-diacylglycerol synthetase (n-C18:0) (EC 2.7.7.41), encoded by DHA2_153548-t26_1-p1.
- CTP + H+ + 1,2-dioctadec-11-enoyl-sn-glycerol 3-phosphate => CDP-1,2-dioctadec-11-enoylglycerol + Diphosphate in the cytoplasm. CDP-diacylglycerol synthetase (n-C18:1) (EC 2.7.7.41), encoded by DHA2_153548-t26_1-p1.
- H+ + Phosphatidylserine (dioctadecanoyl, n-C18:0) => CO2 + Phosphatidylethanolamine (dioctadecanoyl, n-C18:0) in the cytoplasm. Phosphatidylserine decarboxylase (n-C18:0) (EC 4.1.1.65), encoded by DHA2_150946-t26_1-p1.
- 1-Acyl-sn-glycero-3-phosphoethanolamine (n-C18:0) + (9Z)-octadecenoyl-coa => Coenzyme A + Phosphatidylethanolamine (18:0/18:1(9Z)) in the cytoplasm. 1-acylglycerophosphoethanolamine O-acyltransferase (18:0/18:1(9Z)), encoded by DHA2_15987-t26_1-p1.
- 1-Acyl-sn-glycero-3-phosphoethanolamine (n-C18:0) + Linoleic coenzyme A => Coenzyme A + Phosphatidylethanolamine (18:0/18:2(9Z,12Z)) in the cytoplasm. 1-acylglycerophosphoethanolamine O-acyltransferase (18:0/18:2(9Z,12Z)), encoded by DHA2_15987-t26_1-p1.
- 1-Acyl-sn-glycero-3-phosphoethanolamine (n-C18:0) + Coniferonyl-coa => Coenzyme A + Phosphatidylethanolamine (18:0/18:4(5Z,9Z,12Z,15Z)) in the cytoplasm. 1-acylglycerophosphoethanolamine O-acyltransferase (18:0/18:4(5Z,9Z,12Z,15Z)), encoded by DHA2_15987-t26_1-p1.
- 1-Acyl-sn-glycero-3-phosphoethanolamine (18:1(9Z)) + (9Z)-octadecenoyl-coa => Coenzyme A + Phosphatidylethanolamine (18:1(9Z)/18:1(9Z)) in the cytoplasm. 1-acylglycerophosphoethanolamine O-acyltransferase (18:1(9Z)/18:1(9Z)), encoded by DHA2_15987-t26_1-p1.
- 1-Acyl-sn-glycero-3-phosphoethanolamine (18:1(9Z)) + Coniferonyl-coa => Coenzyme A + Phosphatidylethanolamine (18:1(9Z)/18:4(5Z,9Z,12Z,15Z)) in the cytoplasm. 1-acylglycerophosphoethanolamine O-acyltransferase (18:1(9Z)/18:4(5Z,9Z,12Z,15Z)), encoded by DHA2_15987-t26_1-p1.
- 1-hexadecanoyl-sn-glycerol 3-phosphate + Palmitoyl-ACP (n-C16:0ACP) => Acyl carrier protein + 1,2-dihexadecanoyl-sn-glycerol 3-phosphate in the cytoplasm. 1-hexadecanoyl-sn-glycerol 3-phosphate O-acyltransferase (n-C16:0) (EC 2.3.1.51), no gene assigned.
- CTP + H+ + 1,2-dihexadecanoyl-sn-glycerol 3-phosphate => CDP-1,2-dihexadecanoylglycerol + Diphosphate in the cytoplasm. CDP-diacylglycerol synthetase (n-C16:0) (EC 2.7.7.41), encoded by DHA2_153548-t26_1-p1.
- CDP-1,2-dihexadecanoylglycerol + Glycerol 3-phosphate => CMP + H+ + Phosphatidylglycerophosphate (dihexadecanoyl, n-C16:0) in the cytoplasm. Phosphatidylglycerol synthase (n-C16:0) (EC 2.7.8.5), encoded by DHA2_7259-t26_1-p1.
- Dihydroxyacetone phosphate + H+ + Nicotinamide adenine dinucleotide - reduced => Glycerol 3-phosphate + Nicotinamide adenine dinucleotide in the cytoplasm. Glycerol 3 phosphate dehydrogenase  NAD (EC 1.1.1.94, 1.1.1.8), no gene assigned.

Genes: DHA2_113892-t26_1-p1, DHA2_21118-t26_1-p1, DHA2_9062-t26_1-p1, DHA2_7871-t26_1-p1, DHA2_153548-t26_1-p1, DHA2_150946-t26_1-p1, DHA2_15987-t26_1-p1, DHA2_7259-t26_1-p1